blankName (saracardoso/Metabolic_Models): Transport reactions (part 1 of 22)
Organism: Homo sapiens
4034 reactions and 586 genes.

1. MAR07294
   glucosyl-(alpha-D-mannosyl)6-beta-D-mannosyl-diacetylchitobiosyl-L-asparagine (protein) [endoplasmic reticulum] => glucosyl-(alpha-D-mannosyl)6-beta-D-mannosyl-diacetylchitobiosyl-L-asparagine (protein) [Golgi apparatus]

2. MAR07295
   (alpha-D-Glucosyl)3-(alpha-D-mannosyl)8-beta-D-mannosyl-diacetylchitobiosyl-L-asparagine (protein) [endoplasmic reticulum] => (alpha-D-Glucosyl)3-(alpha-D-mannosyl)8-beta-D-mannosyl-diacetylchitobiosyl-L-asparagine (protein) [Golgi apparatus]

3. MAR07296
   (alpha-D-Glucosyl)2-(alpha-D-mannosyl)8-beta-D-mannosyl-diacetylchitobiosyl-L-asparagine (protein) [endoplasmic reticulum] => (alpha-D-Glucosyl)2-(alpha-D-mannosyl)8-beta-D-mannosyl-diacetylchitobiosyl-L-asparagine (protein) [Golgi apparatus] Closed in the default model.

4. MAR07297
   (alpha-D-Glucosyl)-(alpha-D-mannosyl)8-beta-D-mannosyl-diacetylchitobiosyl-L-asparagine (protein) [endoplasmic reticulum] => (alpha-D-Glucosyl)-(alpha-D-mannosyl)8-beta-D-mannosyl-diacetylchitobiosyl-L-asparagine (protein) [Golgi apparatus] Closed in the default model.

5. MAR07298
   glucosyl-(alpha-D-mannosyl)7-beta-D-mannosyl-diacetylchitobiosyl-L-asparagine, isoform B (protein) [endoplasmic reticulum] => glucosyl-(alpha-D-mannosyl)7-beta-D-mannosyl-diacetylchitobiosyl-L-asparagine, isoform B (protein) [Golgi apparatus] Closed in the default model.

6. MAR07299
   glucosyl-(alpha-D-mannosyl)7-beta-D-mannosyl-diacetylchitobiosyl-L-asparagine, isoform C (protein) [endoplasmic reticulum] => glucosyl-(alpha-D-mannosyl)7-beta-D-mannosyl-diacetylchitobiosyl-L-asparagine, isoform C (protein) [Golgi apparatus] Closed in the default model.

7. MAR07300
   (alpha-D-mannosyl)7-beta-D-mannosyl-diacetylchitobiosyl-L-asparagine, isoform B (protein) [endoplasmic reticulum] => (alpha-D-mannosyl)7-beta-D-mannosyl-diacetylchitobiosyl-L-asparagine, isoform B (protein) [Golgi apparatus] Closed in the default model.

8. MAR02514
   (4Z,7Z,10Z,13Z,16Z,19Z)-docosahexaenoyl-CoA [cytosol] <=> (4Z,7Z,10Z,13Z,16Z,19Z)-docosahexaenoyl-CoA [peroxisome]

9. MAR02412
   (4Z,7Z,10Z,13Z,16Z)-docosapentaenoyl-CoA [cytosol] <=> (4Z,7Z,10Z,13Z,16Z)-docosapentaenoyl-CoA [peroxisome]

10. MAR03106
   acetyl-CoA [cytosol] <=> acetyl-CoA [peroxisome]

11. MAR03481
   phytanoyl-CoA [cytosol] <=> phytanoyl-CoA [peroxisome]
   Genes: SCP2

12. MAR03517
   4(R),8-dimethyl-nonanoyl-CoA [cytosol] <=> 4(R),8-dimethyl-nonanoyl-CoA [peroxisome]

13. MAR01619, EC 6.2.1.7
   3alpha,7alpha,12alpha-trihydroxy-5beta-cholestanate [cytosol] => 3alpha,7alpha,12alpha-trihydroxy-5beta-cholestanate [endoplasmic reticulum]
   Genes: SLC27A5 or SLC27A2
   Evidence: PMID 12543708 Closed in the default model.

14. MAR01620, EC 6.2.1.7
   3alpha,7alpha,12alpha-trihydroxy-5beta-cholestanate [cytosol] => 3alpha,7alpha,12alpha-trihydroxy-5beta-cholestanate [mitochondria]
   Genes: SLC27A5 or SLC27A2
   Evidence: PMID 12543708 Closed in the default model.

15. Lipid, Flip-Flop Intracellular Transport (MAR01779), EC 2.3.1.21
   3alpha,7alpha,12alpha-trihydroxy-5beta-cholestanate [mitochondria] => 3alpha,7alpha,12alpha-trihydroxy-5beta-cholestanate [peroxisome]
   Evidence: PMID 12840657 Closed in the default model.

16. MAR01623
   3alpha,7alpha,12alpha-trihydroxy-5beta-cholestanate [cytosol] <=> 3alpha,7alpha,12alpha-trihydroxy-5beta-cholestanate [peroxisome]

17. MAR01622
   3alpha,7alpha,12alpha-trihydroxy-5beta-cholestanate [cytosol] + ATP [cytosol] + H2O [cytosol] => 3alpha,7alpha,12alpha-trihydroxy-5beta-cholestanate [peroxisome] + ADP [cytosol] + H+ [cytosol] + Pi [cytosol]
   Genes: ABCD3
   Evidence: PMID 17173541

18. MAR01629, EC 1.14.13.95
   25(R)THCA-CoA [cytosol] <=> 25(R)THCA-CoA [peroxisome]
   Genes: CYP8B1
   Evidence: PMID 12543708

19. MAR01630, EC 1.14.13.95
   25(R)THCA-CoA [cytosol] <=> 25(R)THCA-CoA [mitochondria]
   Genes: CYP8B1
   Evidence: PMID 12543708

20. MAR01631, EC 1.14.13.95
   25(R)THCA-CoA [cytosol] => 25(R)THCA-CoA [endoplasmic reticulum]
   Genes: CYP8B1
   Evidence: PMID 12543708 Closed in the default model.

21. Postulated Transport Reaction (MAR02285)
   25(R)THCA-CoA [endoplasmic reticulum] + ATP [endoplasmic reticulum] + H2O [endoplasmic reticulum] => 25(R)THCA-CoA [peroxisome] + ADP [endoplasmic reticulum] + H+ [endoplasmic reticulum] + Pi [endoplasmic reticulum]
   Evidence: PMID 12543708, 17034878 Closed in the default model.

22. MAR01665, EC 6.2.1.7
   cholate [peroxisome] => cholate [cytosol]
   Genes: SLC27A5 or SLC27A2
   Evidence: PMID 12543708 Closed in the default model.

23. MAR01850
   cholate [cytosol] <=> cholate [endoplasmic reticulum]
   Evidence: PMID 15975683

24. MAR08658
   ATP [cytosol] + cholate [cytosol] + H2O [cytosol] => ADP [cytosol] + cholate [extracellular] + H+ [cytosol] + Pi [cytosol]
   Genes: ABCB11 or ABCC3 Closed in the default model.

25. MAR08659
   cholate [extracellular] + HCO3- [cytosol] => cholate [cytosol] + HCO3- [extracellular]
   Genes: SLCO1A2 or SLCO1B3 or SLCO1B1 Closed in the default model.

26. MAR01902
   HCO3- [cytosol] + serotonin [extracellular] + S-glutathionyl-2-4-dinitrobenzene [cytosol] <=> HCO3- [extracellular] + serotonin [cytosol] + S-glutathionyl-2-4-dinitrobenzene [extracellular]
   Genes: SLC7A9 or SLCO1A2 or SLCO1B3
   Evidence: PMID 14579113

27. MAR06060
   GSH [cytosol] + HCO3- [cytosol] + lithocholate [extracellular] <=> GSH [extracellular] + HCO3- [extracellular] + lithocholate [cytosol]
   Genes: SLCO1A2 and SLCO1B3
   Evidence: PMID 11076394, 11076396, 14579113

28. MAR06062
   glycolithocholate [extracellular] + GSH [cytosol] + HCO3- [cytosol] <=> glycolithocholate [cytosol] + GSH [extracellular] + HCO3- [extracellular]
   Genes: SLCO1A2 and SLCO1B3
   Evidence: PMID 11076394, 11076396, 14579113

29. MAR06064
   GSH [cytosol] + HCO3- [cytosol] + tauroursodeoxycholate [extracellular] <=> GSH [extracellular] + HCO3- [extracellular] + tauroursodeoxycholate [cytosol]
   Genes: SLCO1A2 and SLCO1B3
   Evidence: PMID 11076394, 11076396, 14579113

30. MAR06065
   glycoursodeoxycholate [extracellular] + GSH [cytosol] + HCO3- [cytosol] <=> glycoursodeoxycholate [cytosol] + GSH [extracellular] + HCO3- [extracellular]
   Genes: SLCO1A2 and SLCO1B3
   Evidence: PMID 11076394, 11076396, 14579113

31. MAR06067
   GSH [cytosol] + HCO3- [cytosol] + sulfotaurolithocholate [extracellular] <=> GSH [extracellular] + HCO3- [extracellular] + sulfotaurolithocholate [cytosol]
   Genes: SLCO1A2 and SLCO1B3
   Evidence: PMID 11076394, 11076396, 14579113

32. MAR06099
   GSH [cytosol] + HCO3- [cytosol] + triiodothyronine [extracellular] <=> GSH [extracellular] + HCO3- [extracellular] + triiodothyronine [cytosol]
   Genes: SLCO1A2 and SLCO1B3
   Evidence: PMID 11076394, 11076396, 14579113

33. MAR06220
   20-hydroxy-arachidonate [cytosol] + GSH [extracellular] + HCO3- [extracellular] => 20-hydroxy-arachidonate [extracellular] + GSH [cytosol] + HCO3- [cytosol]
   Genes: SLCO2A1
   Evidence: PMID 11076394, 11076396, 14579113 Closed in the default model.

34. MAR08771
   ATP [cytosol] + GSH [cytosol] + H2O [cytosol] => ADP [cytosol] + GSH [mitochondria] + H+ [cytosol] + Pi [cytosol] Closed in the default model.

35. MAR06391
   AKG [cytosol] + GSH [mitochondria] <=> AKG [mitochondria] + GSH [cytosol]
   Genes: SLC25A11
   Evidence: PMID 15845418

36. MAR08022
   AKG [cytosol] + L-2-aminoadipate [mitochondria] <=> AKG [mitochondria] + L-2-aminoadipate [cytosol]
   Genes: SLC25A21

37. MAR04237
   2-oxoadipate [cytosol] + AKG [mitochondria] => 2-oxoadipate [mitochondria] + AKG [cytosol]
   Genes: SLC25A21
   Evidence: PMID 14598172 Closed in the default model.

38. MAR06014
   AKG [cytosol] + pyruvate [extracellular] => AKG [extracellular] + pyruvate [cytosol]
   Genes: SLC16A8 or SLC16A6 or SLC16A7 or SLC16A3 or SLC16A1 or SLC16A4 or SLC16A5
   Evidence: PMID 12739169 Closed in the default model.

39. MAR04933
   AKG [extracellular] + Na+ [extracellular] => AKG [cytosol] + Na+ [cytosol]
   Genes: SLC25A19
   Evidence: PMID 11287335, 11327718 Closed in the default model.

40. MAR06022
   acetate [extracellular] + AKG [cytosol] => acetate [cytosol] + AKG [extracellular]
   Genes: SLC16A8 or SLC16A6 or SLC16A7 or SLC16A3 or SLC16A1 or SLC16A4 or SLC16A5
   Evidence: PMID 12739169 Closed in the default model.

41. MAR06001
   acetate [cytosol] + acetoacetate [extracellular] => acetate [extracellular] + acetoacetate [cytosol]
   Genes: SLC16A8 or SLC16A6 or SLC16A7 or SLC16A3 or SLC16A1 or SLC16A4 or SLC16A5
   Evidence: PMID 12739169 Closed in the default model.

42. MAR04934
   acetate [extracellular] + Na+ [extracellular] => acetate [cytosol] + Na+ [cytosol]
   Evidence: PMID 12107270, 12739169, 12829793, 17245649, 18375207, 8476015, 8557697, 9786900 Closed in the default model.

43. MAR06015
   acetate [cytosol] + pyruvate [extracellular] <=> acetate [extracellular] + pyruvate [cytosol]
   Genes: SLC16A8 or SLC16A6 or SLC16A7 or SLC16A3 or SLC16A1 or SLC16A4 or SLC16A5
   Evidence: PMID 12739169

44. MAR04935
   acetate [extracellular] + H+ [extracellular] => acetate [cytosol] + H+ [cytosol]
   Genes: SLC16A8 or SLC16A6 or SLC16A7 or SLC16A3 or SLC16A1 or SLC16A4 or SLC16A5
   Evidence: PMID 12107270, 12739169, 12829793, 17173541, 17245649, 18305372, 18375207, 8476015, 8557697, 9651205, 9786900 Closed in the default model.

45. MAR06031
   acetate [cytosol] + formate [extracellular] => acetate [extracellular] + formate [cytosol]
   Genes: SLC16A8 or SLC16A6 or SLC16A7 or SLC16A3 or SLC16A1 or SLC16A4 or SLC16A5
   Evidence: PMID 12739169 Closed in the default model.

46. MAR06008
   2-hydroxybutyrate [cytosol] + acetate [extracellular] => 2-hydroxybutyrate [extracellular] + acetate [cytosol]
   Genes: SLC16A8 or SLC16A6 or SLC16A7 or SLC16A3 or SLC16A1 or SLC16A4 or SLC16A5
   Evidence: PMID 12739169 Closed in the default model.

47. MAR06030
   2-hydroxybutyrate [cytosol] + AKG [extracellular] <=> 2-hydroxybutyrate [extracellular] + AKG [cytosol]
   Genes: SLC16A8 or SLC16A6 or SLC16A7 or SLC16A3 or SLC16A1 or SLC16A4 or SLC16A5
   Evidence: PMID 12739169

48. MAR06054
   (R)-3-hydroxybutanoate [cytosol] + 2-hydroxybutyrate [extracellular] => (R)-3-hydroxybutanoate [extracellular] + 2-hydroxybutyrate [cytosol]
   Genes: SLC16A8 or SLC16A6 or SLC16A7 or SLC16A3 or SLC16A1 or SLC16A4 or SLC16A5
   Evidence: PMID 12739169 Closed in the default model.

49. MAR05018
   (R)-3-hydroxybutanoate [extracellular] + H+ [extracellular] => (R)-3-hydroxybutanoate [cytosol] + H+ [cytosol]
   Genes: SLC16A8 or SLC16A6 or SLC16A7 or SLC16A3 or SLC16A1 or SLC16A4 or SLC16A5
   Evidence: PMID 12739169, 18305372 Closed in the default model.

50. MAR06021
   (R)-3-hydroxybutanoate [cytosol] + pyruvate [extracellular] => (R)-3-hydroxybutanoate [extracellular] + pyruvate [cytosol]
   Genes: SLC16A8 or SLC16A6 or SLC16A7 or SLC16A3 or SLC16A1 or SLC16A4 or SLC16A5
   Evidence: PMID 12739169 Closed in the default model.

51. MAR06029
   (R)-3-hydroxybutanoate [cytosol] + AKG [extracellular] <=> (R)-3-hydroxybutanoate [extracellular] + AKG [cytosol]
   Genes: SLC16A8 or SLC16A6 or SLC16A7 or SLC16A3 or SLC16A1 or SLC16A4 or SLC16A5
   Evidence: PMID 12739169

52. MAR06023
   AKG [cytosol] + formate [extracellular] => AKG [extracellular] + formate [cytosol]
   Genes: SLC16A8 or SLC16A6 or SLC16A7 or SLC16A3 or SLC16A1 or SLC16A4 or SLC16A5
   Evidence: PMID 12739169 Closed in the default model.

53. MAR05992
   AKG [extracellular] + 3 Na+ [extracellular] => AKG [cytosol] + 3 Na+ [cytosol]
   Genes: SLC13A3
   Evidence: PMID 12739168, 12915942 Closed in the default model.

54. MAR06024
   AKG [cytosol] + propanoate [extracellular] <=> AKG [extracellular] + propanoate [cytosol]
   Genes: SLC16A8 or SLC16A6 or SLC16A7 or SLC16A3 or SLC16A1 or SLC16A4 or SLC16A5
   Evidence: PMID 12739169

55. Folate Transport by Oat1 (MAR09883)
   AKG [cytosol] + folate [extracellular] + Na+ [extracellular] <=> AKG [extracellular] + folate [cytosol] + Na+ [cytosol]
   Genes: SLC22A6

56. Transport of 2-Oxoadipate by Alpha-Ketoglutarate Antiport (MAR09967), EC 3.1.1.4
   2-oxoadipate [cytosol] + AKG [extracellular] => AKG [cytosol] + 2-oxoadipate [extracellular] Closed in the default model.

57. MAR06025
   acetoacetate [extracellular] + AKG [cytosol] => acetoacetate [cytosol] + AKG [extracellular]
   Genes: SLC16A8 or SLC16A6 or SLC16A7 or SLC16A3 or SLC16A1 or SLC16A4 or SLC16A5
   Evidence: PMID 12739169 Closed in the default model.

58. MAR06000
   acetoacetate [cytosol] + pyruvate [extracellular] <=> acetoacetate [extracellular] + pyruvate [cytosol]
   Genes: SLC16A8 or SLC16A6 or SLC16A7 or SLC16A3 or SLC16A1 or SLC16A4 or SLC16A5
   Evidence: PMID 12739169

59. MAR04976
   acetoacetate [extracellular] + H+ [extracellular] => acetoacetate [cytosol] + H+ [cytosol]
   Genes: SLC16A8 or SLC16A6 or SLC16A7 or SLC16A3 or SLC16A1 or SLC16A4 or SLC16A5
   Evidence: PMID 12107270, 12739169, 12829793, 17173541, 17245649, 18305372, 18375207, 8476015, 8557697, 9786900 Closed in the default model.

60. MAR06002
   acetoacetate [cytosol] + formate [extracellular] => acetoacetate [extracellular] + formate [cytosol]
   Genes: SLC16A8 or SLC16A6 or SLC16A7 or SLC16A3 or SLC16A1 or SLC16A4 or SLC16A5
   Evidence: PMID 12739169 Closed in the default model.

61. MAR06004
   acetoacetate [extracellular] + L-lactate [cytosol] => acetoacetate [cytosol] + L-lactate [extracellular]
   Genes: SLC16A8 or SLC16A6 or SLC16A7 or SLC16A3 or SLC16A1 or SLC16A4 or SLC16A5
   Evidence: PMID 12739169 Closed in the default model.

62. MAR06003
   acetoacetate [cytosol] + propanoate [extracellular] => acetoacetate [extracellular] + propanoate [cytosol]
   Genes: SLC16A8 or SLC16A6 or SLC16A7 or SLC16A3 or SLC16A1 or SLC16A4 or SLC16A5
   Evidence: PMID 12739169 Closed in the default model.

63. MAR06006
   2-hydroxybutyrate [cytosol] + acetoacetate [extracellular] => 2-hydroxybutyrate [extracellular] + acetoacetate [cytosol]
   Genes: SLC16A8 or SLC16A6 or SLC16A7 or SLC16A3 or SLC16A1 or SLC16A4 or SLC16A5
   Evidence: PMID 12739169 Closed in the default model.

64. MAR08075
   2-hydroxybutyrate [extracellular] + H+ [extracellular] => 2-hydroxybutyrate [cytosol] + H+ [cytosol]
   Genes: SLC16A7 or SLC16A3 or SLC16A1 Closed in the default model.

65. MAR06007
   2-hydroxybutyrate [cytosol] + pyruvate [extracellular] => 2-hydroxybutyrate [extracellular] + pyruvate [cytosol]
   Genes: SLC16A8 or SLC16A6 or SLC16A7 or SLC16A3 or SLC16A1 or SLC16A4 or SLC16A5
   Evidence: PMID 12739169 Closed in the default model.

66. MAR06016
   formate [cytosol] + pyruvate [extracellular] <=> formate [extracellular] + pyruvate [cytosol]
   Genes: SLC16A8 or SLC16A6 or SLC16A7 or SLC16A3 or SLC16A1 or SLC16A4 or SLC16A5
   Evidence: PMID 12739169

67. MAR06009
   2-hydroxybutyrate [cytosol] + formate [extracellular] => 2-hydroxybutyrate [extracellular] + formate [cytosol]
   Genes: SLC16A8 or SLC16A6 or SLC16A7 or SLC16A3 or SLC16A1 or SLC16A4 or SLC16A5
   Evidence: PMID 12739169 Closed in the default model.

68. MAR06037
   formate [cytosol] + propanoate [extracellular] => formate [extracellular] + propanoate [cytosol]
   Genes: SLC16A8 or SLC16A6 or SLC16A7 or SLC16A3 or SLC16A1 or SLC16A4 or SLC16A5
   Evidence: PMID 12739169 Closed in the default model.

69. MAR06038
   formate [extracellular] + L-lactate [cytosol] => formate [cytosol] + L-lactate [extracellular]
   Genes: SLC16A8 or SLC16A6 or SLC16A7 or SLC16A3 or SLC16A1 or SLC16A4 or SLC16A5
   Evidence: PMID 12739169 Closed in the default model.

70. MAR06040
   formate [cytosol] + retinoate [extracellular] => formate [extracellular] + retinoate [cytosol]
   Genes: SLC16A8 or SLC16A6 or SLC16A7 or SLC16A3 or SLC16A1 or SLC16A4 or SLC16A5
   Evidence: PMID 12739169 Closed in the default model.

71. MAR06039
   butyrate [cytosol] + formate [extracellular] => butyrate [extracellular] + formate [cytosol]
   Genes: SLC16A8 or SLC16A6 or SLC16A7 or SLC16A3 or SLC16A1 or SLC16A4 or SLC16A5
   Evidence: PMID 12739169 Closed in the default model.

72. MAR00155
   butyrate [extracellular] => butyrate [cytosol]
   Genes: SLC27A6 or FABP3 or SLC27A1 or CD36 or SLC27A3 or FABP2 or FABP1 or FABP7 or FABP5 or SLC27A4 or FABP6 or FABP4 or FABP12 or FABP9 Closed in the default model.

73. MAR06019
   butyrate [cytosol] + pyruvate [extracellular] <=> butyrate [extracellular] + pyruvate [cytosol]
   Genes: SLC16A8 or SLC16A6 or SLC16A7 or SLC16A3 or SLC16A1 or SLC16A4 or SLC16A5
   Evidence: PMID 12739169

74. MAR06012
   2-hydroxybutyrate [cytosol] + butyrate [extracellular] => 2-hydroxybutyrate [extracellular] + butyrate [cytosol]
   Genes: SLC16A8 or SLC16A6 or SLC16A7 or SLC16A3 or SLC16A1 or SLC16A4 or SLC16A5
   Evidence: PMID 12739169 Closed in the default model.

75. MAR06043
   butyrate [cytosol] + propanoate [extracellular] => butyrate [extracellular] + propanoate [cytosol]
   Genes: SLC16A8 or SLC16A6 or SLC16A7 or SLC16A3 or SLC16A1 or SLC16A4 or SLC16A5
   Evidence: PMID 12739169 Closed in the default model.

76. MAR06027
   AKG [cytosol] + butyrate [extracellular] => AKG [extracellular] + butyrate [cytosol]
   Genes: SLC16A8 or SLC16A6 or SLC16A7 or SLC16A3 or SLC16A1 or SLC16A4 or SLC16A5
   Evidence: PMID 12739169 Closed in the default model.

77. Transport of Homovanillate by Oat3 (MAR11223)
   AKG [extracellular] + homovanillate [cytosol] => AKG [cytosol] + homovanillate [extracellular]
   Genes: SLC22A8
   Evidence: PMID 11967025, 12679720, 21865262 Closed in the default model.

78. MAR06026
   AKG [cytosol] + L-lactate [extracellular] => AKG [extracellular] + L-lactate [cytosol]
   Genes: SLC16A8 or SLC16A6 or SLC16A7 or SLC16A3 or SLC16A1 or SLC16A4 or SLC16A5
   Evidence: PMID 12739169 Closed in the default model.

79. Transport of 3-Hydroxy-Glutarate, Extracellular, Antiport (MAR11518)
   AKG [extracellular] + 3-Hydroxy-Glutarate [cytosol] => AKG [cytosol] + 3-Hydroxy-Glutarate [extracellular]
   Genes: SLC22A8 Closed in the default model.

80. MAR06028
   AKG [cytosol] + retinoate [extracellular] => AKG [extracellular] + retinoate [cytosol]
   Genes: SLC16A8 or SLC16A6 or SLC16A7 or SLC16A3 or SLC16A1 or SLC16A4 or SLC16A5
   Evidence: PMID 12739169 Closed in the default model.

81. Transport of 2-Hydroxy-Glutarate, Extracellular, Antiport (MAR11731)
   AKG [extracellular] + 2-Hydroxy-Glutarate [cytosol] => AKG [cytosol] + 2-Hydroxy-Glutarate [extracellular]
   Genes: SLC22A8 Closed in the default model.

82. MAR09623
   AKG [cytosol] + dehydroepiandrosterone sulfate [extracellular] => AKG [extracellular] + dehydroepiandrosterone sulfate [cytosol]
   Genes: SLC22A7 or SLC22A11 Closed in the default model.

83. Transport of Glutarate, Extracellular, Antiport (MAR11734)
   AKG [extracellular] + Glutarate [cytosol] => AKG [cytosol] + Glutarate [extracellular]
   Genes: SLC22A8 Closed in the default model.

84. MAR09624
   AKG [cytosol] + estrone 3-sulfate [extracellular] => AKG [extracellular] + estrone 3-sulfate [cytosol]
   Genes: SLC22A7 or SLC22A11 Closed in the default model.

85. Transport by Oat1/Oat3 into Extracellular Space (MAR11811)
   AKG [cytosol] + 5-hydroxytryptophol [extracellular] <=> 5-hydroxytryptophol [cytosol] + AKG [extracellular]
   Genes: SLC22A8 or SLC22A6
   Evidence: PMID 14737013

86. MAR06131
   estrone 3-sulfate [extracellular] + HCO3- [cytosol] + S-glutathionyl-2-4-dinitrobenzene [cytosol] <=> estrone 3-sulfate [cytosol] + HCO3- [extracellular] + S-glutathionyl-2-4-dinitrobenzene [extracellular]
   Genes: SLCO1B1
   Evidence: PMID 14579113, 11076396

87. MAR07944
   estrone 3-sulfate [cytosol] => estrone 3-sulfate [endoplasmic reticulum] Closed in the default model.

88. Estrone-Sulphate Transport by ABCa11 (MAR09880)
   ATP [cytosol] + estrone 3-sulfate [cytosol] + H2O [cytosol] => ADP [cytosol] + estrone 3-sulfate [extracellular] + H+ [cytosol] + Pi [cytosol]
   Genes: ABCC11 Closed in the default model.

89. MAR06129
   estrone 3-sulfate [extracellular] + HCO3- [cytosol] => estrone 3-sulfate [cytosol] + HCO3- [extracellular]
   Genes: SLCO1A2 or SLCO4A1 or SLCO1B3 or SLCO1B1 or SLCO2B1 or SLCO1C1 or SLCO3A1 Closed in the default model.

90. MAR06072
   HCO3- [cytosol] + S-glutathionyl-2-4-dinitrobenzene [cytosol] + taurolithocholate [extracellular] <=> HCO3- [extracellular] + S-glutathionyl-2-4-dinitrobenzene [extracellular] + taurolithocholate [cytosol]
   Genes: SLCO1A2 and SLCO1B3
   Evidence: PMID 11076394, 11076396, 14579113

91. MAR06087
   HCO3- [cytosol] + S-glutathionyl-2-4-dinitrobenzene [cytosol] + sulfoglycolithocholate [extracellular] <=> HCO3- [extracellular] + S-glutathionyl-2-4-dinitrobenzene [extracellular] + sulfoglycolithocholate [cytosol]
   Genes: SLCO1A2 and SLCO1B3
   Evidence: PMID 11076394, 11076396, 14579113

92. MAR06090
   HCO3- [cytosol] + S-glutathionyl-2-4-dinitrobenzene [cytosol] + sulfotaurolithocholate [extracellular] <=> HCO3- [extracellular] + S-glutathionyl-2-4-dinitrobenzene [extracellular] + sulfotaurolithocholate [cytosol]
   Genes: SLCO1A2 and SLCO1B3
   Evidence: PMID 11076394, 11076396, 14579113

93. MAR06109
   bilirubin [extracellular] + HCO3- [cytosol] + S-glutathionyl-2-4-dinitrobenzene [cytosol] <=> bilirubin [cytosol] + HCO3- [extracellular] + S-glutathionyl-2-4-dinitrobenzene [extracellular]
   Genes: SLCO1A2 and SLCO1B3
   Evidence: PMID 14579113, 11076396

94. MAR04765
   bilirubin [cytosol] <=> bilirubin [endoplasmic reticulum]
   Evidence: PMID 12883891, 12856180, 11023036, 1554704, 18021224, 4553030, 793184, 8725559, 8781017, 12739169

95. MAR05004
   bilirubin [cytosol] + Na+ [cytosol] => bilirubin [endoplasmic reticulum] + Na+ [endoplasmic reticulum]
   Genes: CP
   Evidence: PMID 11023036, 1554704, 18021224, 4553030, 8725559 Closed in the default model.

96. MAR06112
   HCO3- [cytosol] + S-glutathionyl-2-4-dinitrobenzene [cytosol] + thyroxine [extracellular] <=> HCO3- [extracellular] + S-glutathionyl-2-4-dinitrobenzene [extracellular] + thyroxine [cytosol]
   Genes: SLCO1A2 and SLCO1B3
   Evidence: PMID 14579113, 11076396

97. MAR06117
   glutathionyl-leukotriene C4 [cytosol] + HCO3- [cytosol] + reverse triiodthyronine [extracellular] <=> glutathionyl-leukotriene C4 [extracellular] + HCO3- [extracellular] + reverse triiodthyronine [cytosol]
   Genes: SLCO1A2 and SLCO1B3
   Evidence: PMID 14579113, 11076396

98. MAR06120
   glutathionyl-leukotriene C4 [cytosol] + HCO3- [cytosol] + prostaglandin E2 [extracellular] <=> glutathionyl-leukotriene C4 [extracellular] + HCO3- [extracellular] + prostaglandin E2 [cytosol]
   Genes: SLCO1A2 and SLCO1B3
   Evidence: PMID 14579113, 11076396

99. MAR06142
   20-hydroxy-arachidonate [cytosol] + glutathionyl-leukotriene C4 [extracellular] + HCO3- [extracellular] => 20-hydroxy-arachidonate [extracellular] + glutathionyl-leukotriene C4 [cytosol] + HCO3- [cytosol]
   Genes: SLCO1B1
   Evidence: PMID 14579113, 11076396 Closed in the default model.

100. MAR01898
   glutathionyl-leukotriene C4 [cytosol] + HCO3- [cytosol] + noradrenaline [extracellular] => glutathionyl-leukotriene C4 [extracellular] + HCO3- [extracellular] + noradrenaline [cytosol]
   Genes: SLC7A9 or SLCO1A2 or SLCO1B3
   Evidence: PMID 14579113 Closed in the default model.

101. MAR06134
   dehydroepiandrosterone sulfate [extracellular] + HCO3- [cytosol] + S-glutathionyl-2-4-dinitrobenzene [cytosol] <=> dehydroepiandrosterone sulfate [cytosol] + HCO3- [extracellular] + S-glutathionyl-2-4-dinitrobenzene [extracellular]
   Genes: SLCO1B1
   Evidence: PMID 14579113, 11076396

102. MAR07951
   dehydroepiandrosterone sulfate [cytosol] => dehydroepiandrosterone sulfate [endoplasmic reticulum] Closed in the default model.

103. Dhea Transport by ABCa11 (MAR09877)
   ATP [cytosol] + dehydroepiandrosterone sulfate [cytosol] + H2O [cytosol] => ADP [cytosol] + dehydroepiandrosterone sulfate [extracellular] + H+ [cytosol] + Pi [cytosol]
   Genes: ABCC11 Closed in the default model.

104. MAR06133
   dehydroepiandrosterone sulfate [extracellular] + glutathionyl-leukotriene C4 [cytosol] + HCO3- [cytosol] => dehydroepiandrosterone sulfate [cytosol] + glutathionyl-leukotriene C4 [extracellular] + HCO3- [extracellular]
   Genes: SLCO1B1
   Evidence: PMID 14579113, 11076396 Closed in the default model.

105. MAR06143
   20-hydroxy-arachidonate [cytosol] + HCO3- [extracellular] + S-glutathionyl-2-4-dinitrobenzene [extracellular] => 20-hydroxy-arachidonate [extracellular] + HCO3- [cytosol] + S-glutathionyl-2-4-dinitrobenzene [cytosol]
   Genes: SLCO1B1
   Evidence: PMID 14579113, 11076396 Closed in the default model.

106. MAR01878
   HCO3- [cytosol] + taurocholate [extracellular] => HCO3- [extracellular] + taurocholate [cytosol]
   Genes: SLCO1A2 or SLCO4A1 or SLCO1B3 or SLCO1B1 Closed in the default model.

107. MAR06144
   20-hydroxy-arachidonate [cytosol] + HCO3- [extracellular] + S-glutathionyl-ethacrynic acid [extracellular] => 20-hydroxy-arachidonate [extracellular] + HCO3- [cytosol] + S-glutathionyl-ethacrynic acid [cytosol]
   Genes: SLCO1B1
   Evidence: PMID 14579113, 11076396 Closed in the default model.

108. MAR01899
   HCO3- [cytosol] + noradrenaline [extracellular] + S-glutathionyl-2-4-dinitrobenzene [cytosol] => HCO3- [extracellular] + noradrenaline [cytosol] + S-glutathionyl-2-4-dinitrobenzene [extracellular]
   Genes: SLC7A9 or SLCO1A2 or SLCO1B3
   Evidence: PMID 14579113 Closed in the default model.

109. MAR06185
   HCO3- [cytosol] + prostaglandin D2 [extracellular] + S-glutathionyl-2-4-dinitrobenzene [cytosol] <=> HCO3- [extracellular] + prostaglandin D2 [cytosol] + S-glutathionyl-2-4-dinitrobenzene [extracellular]
   Genes: SLCO1B1
   Evidence: PMID 14579113, 11076396

110. MAR06222
   GSH [cytosol] + HCO3- [cytosol] + leukotriene B4 [extracellular] <=> GSH [extracellular] + HCO3- [extracellular] + leukotriene B4 [cytosol]
   Genes: SLCO2A1
   Evidence: PMID 11076394, 11076396, 14579113

111. MAR06223
   GSH [cytosol] + HCO3- [cytosol] + leukotriene F4 [extracellular] <=> GSH [extracellular] + HCO3- [extracellular] + leukotriene F4 [cytosol]
   Genes: SLCO2A1
   Evidence: PMID 11076394, 11076396, 14579113

112. Bicarbonate Transport (HCl/ (Hcl/NaHCO3 Exchange) (MAR01525)
   chloride [cytosol] + H+ [cytosol] + HCO3- [extracellular] + Na+ [extracellular] <=> chloride [extracellular] + H+ [extracellular] + HCO3- [cytosol] + Na+ [cytosol]
   Genes: SLC4A8 or SLC4A10
   Evidence: PMID 14722772

113. MAR04956
   2 chloride [extracellular] + K+ [extracellular] + Na+ [extracellular] => 2 chloride [cytosol] + K+ [cytosol] + Na+ [cytosol]
   Genes: SLC12A2 or SLC12A1
   Evidence: PMID 12739168, 8640224 Closed in the default model.

114. MAR05990
   chloride [cytosol] + K+ [cytosol] => chloride [extracellular] + K+ [extracellular]
   Genes: SLC12A7 or SLC12A4 or SLC12A5 or SLC12A6
   Evidence: PMID 12739168, 8663127 Closed in the default model.

115. MAR05454
   chloride [extracellular] + 2 Na+ [extracellular] + taurine [extracellular] => chloride [cytosol] + 2 Na+ [cytosol] + taurine [cytosol]
   Genes: SLC6A6
   Evidence: PMID 12719981

116. Betaine Transport by Bgt (MAR09873)
   betaine [extracellular] + chloride [extracellular] + Na+ [extracellular] <=> betaine [cytosol] + chloride [cytosol] + Na+ [cytosol]
   Genes: SLC6A12

117. MAR08890
   betaine [cytosol] => betaine [mitochondria] Closed in the default model.

118. 2-Methylbutyrylglycine Transport, Extracellular (MAR11450)
   chloride [cytosol] + 3 Na+ [cytosol] + 2-methylbutyrylglycine [cytosol] <=> chloride [extracellular] + 3 Na+ [extracellular] + 2-methylbutyrylglycine [extracellular]
   Genes: SLC6A5
   Evidence: PMID 16899062, 2345678, 15817498, 12719981

119. MAR05455
   chloride [extracellular] + glycine [extracellular] + 2 Na+ [extracellular] => chloride [cytosol] + glycine [cytosol] + 2 Na+ [cytosol]
   Genes: SLC6A9 or SLC6A14
   Evidence: PMID 12719981 Closed in the default model.

120. 3-Methyl-Crotonyl-Glycine Transport, Extracellular (MAR11453)
   chloride [cytosol] + 3 Na+ [cytosol] + 3-methylcrotonoylglycine [cytosol] => chloride [extracellular] + 3 Na+ [extracellular] + 3-methylcrotonoylglycine [extracellular]
   Genes: SLC6A5
   Evidence: PMID 20649585, 12719981 Closed in the default model.

121. MAR05457
   chloride [extracellular] + glycine [extracellular] + 3 Na+ [extracellular] => chloride [cytosol] + glycine [cytosol] + 3 Na+ [cytosol]
   Genes: SLC6A5 Closed in the default model.

122. Isovalerylglycine Transport, Extracellular (MAR11456)
   chloride [cytosol] + 3 Na+ [cytosol] + isovalerylglycine [cytosol] <=> chloride [extracellular] + 3 Na+ [extracellular] + isovalerylglycine [extracellular]
   Genes: SLC6A5
   Evidence: PMID 20649585, 12719981

123. MAR06058
   chloride [extracellular] => chloride [cytosol]
   Genes: SLC26A7 or SLC26A9
   Evidence: PMID 12811560 Closed in the default model.

124. CLCFTRtm (MAR13077)
   chloride [cytosol] => chloride [mitochondria] Closed in the default model.

125. Chloride Hydroxide Mitochondrial Transport (MAR13027)
   hydroxide [cytosol] + chloride [mitochondria] => chloride [cytosol] + hydroxide [mitochondria] Closed in the default model.

126. MAR08747
   2 hydroxide [mitochondria] + thiamin-PP [cytosol] => 2 hydroxide [cytosol] + thiamin-PP [mitochondria] Closed in the default model.

127. MAR06533
   2 chloride [extracellular] + hydroxide [cytosol] => 2 chloride [cytosol] + hydroxide [extracellular]
   Genes: SLC26A6 Closed in the default model.

128. MAR07682
   5-formyl-THF [cytosol] + hydroxide [extracellular] <=> 5-formyl-THF [extracellular] + hydroxide [cytosol]
   Genes: SLC19A1
   Evidence: PMID 9602167

129. 5-Formyltetrahydrofolate Transport via Anion Exchange (MAR00050)
   5-formyl-THF [extracellular] + H2O [cytosol] <=> 5-formyl-THF [cytosol] + H2O [extracellular]
   Genes: SLC19A1
   Evidence: PMID 11375437, 14770311

130. MAR07685
   hydroxide [extracellular] + THF [cytosol] <=> hydroxide [cytosol] + THF [extracellular]
   Genes: SLC19A1
   Evidence: PMID 9602167

131. MAR07686
   hydroxide [cytosol] + thiamin-P [extracellular] => hydroxide [extracellular] + thiamin-P [cytosol]
   Genes: SLC19A1
   Evidence: PMID 9602167 Closed in the default model.

132. MAR07683
   5-methyl-THF [cytosol] + hydroxide [extracellular] => 5-methyl-THF [extracellular] + hydroxide [cytosol]
   Genes: SLC19A1
   Evidence: PMID 9602167 Closed in the default model.

133. 5-Methyltetrahydrofolate Transport via Anion Exchange (MAR00053)
   5-methyl-THF [extracellular] + H2O [cytosol] <=> 5-methyl-THF [cytosol] + H2O [extracellular]
   Genes: SLC19A1
   Evidence: PMID 11375437, 14770311

134. MAR03916
   5-methyl-THF [cytosol] => 5-methyl-THF [extracellular]
   Genes: FOLR1 or FOLR3 Closed in the default model.

135. MAR08745
   hydroxide [cytosol] + thiamin-P [mitochondria] => hydroxide [mitochondria] + thiamin-P [cytosol] Closed in the default model.

136. Thiamine Monophosphate Transport in via Anion Antiport (MAR01782)
   H2O [cytosol] + thiamin-P [extracellular] <=> H2O [extracellular] + thiamin-P [cytosol]
   Genes: SLC19A1
   Evidence: PMID 10542220, 14770311

137. Thiamine Monophosphate Transport, Mitochondrial (MAR01788)
   H2O [mitochondria] + thiamin-P [cytosol] => H2O [cytosol] + thiamin-P [mitochondria]
   Evidence: PMID 12014993, 9755848 Closed in the default model.

138. Hydroxyprogesterone Transport, Antiport (MAR11647)
   20alpha-hydroxy-4-pregnen-3-one [extracellular] + hydroxide [cytosol] => 20alpha-hydroxy-4-pregnen-3-one [cytosol] + hydroxide [extracellular]
   Genes: SLC19A1
   Evidence: PMID 17687501 Closed in the default model.

139. MAR07977
   20alpha-hydroxy-4-pregnen-3-one [cytosol] <=> 20alpha-hydroxy-4-pregnen-3-one [extracellular]

140. Hydroxyprogesterone Transport, Active (MAR11573)
   20alpha-hydroxy-4-pregnen-3-one [extracellular] + ATP [cytosol] + H2O [cytosol] + Na+ [extracellular] => 20alpha-hydroxy-4-pregnen-3-one [cytosol] + ADP [cytosol] + H+ [cytosol] + Na+ [cytosol] + Pi [cytosol]
   Evidence: PMID 14980004 Closed in the default model.

141. MAR07684
   folate [cytosol] + hydroxide [extracellular] => folate [extracellular] + hydroxide [cytosol]
   Genes: SLC19A1
   Evidence: PMID 9602167 Closed in the default model.

142. MAR05007
   folate [extracellular] => folate [cytosol]
   Genes: FOLR1 or FOLR3 or FOLR2
   Evidence: PMID 14739191, 14977409, 14998787, 16109384, 16171773, 16750224 Closed in the default model.

143. MAR05006
   folate [cytosol] => folate [mitochondria]
   Evidence: PMID 14739191, 14977409, 14998787, 16109384, 16171773, 16750224

144. Folate Transport by ABCa11 (MAR09882)
   ATP [cytosol] + folate [cytosol] + H2O [cytosol] => ADP [cytosol] + folate [extracellular] + H+ [cytosol] + Pi [cytosol]
   Genes: ABCB4 or ABCC2 or ABCC1 or ABCC5 or ABCG2 or ABCC11 or ABCC4 Closed in the default model.

145. Folate Transport via Anion Antiport (MAR01047), EC 3.1.3.11
   folate [extracellular] + H2O [cytosol] => folate [cytosol] + H2O [extracellular]
   Genes: SLC19A1
   Evidence: PMID 11375437, 14770311 Closed in the default model.

146. Folate Transport by Oats (MAR09884)
   folate [extracellular] + sulfate [cytosol] <=> folate [cytosol] + sulfate [extracellular]
   Genes: SLC22A7 or SLC22A8 or SLC22A11

147. MAR01914
   HCO3- [cytosol] + sulfate [extracellular] => HCO3- [extracellular] + sulfate [cytosol]
   Genes: SLC26A3 or SLC26A8 or SLC26A1 or SLC26A7 or SLC26A2 or SLC26A9 or SLC26A11
   Evidence: PMID 12759755 Closed in the default model.

148. Transport of Phosphoenolpyruvate (MAR09112), EC 1.5.1.2
   HCO3- [extracellular] + PEP [cytosol] <=> HCO3- [cytosol] + PEP [extracellular]

149. MAR01900
   HCO3- [cytosol] + noradrenaline [extracellular] + S-glutathionyl-ethacrynic acid [cytosol] => HCO3- [extracellular] + noradrenaline [cytosol] + S-glutathionyl-ethacrynic acid [extracellular]
   Genes: SLC7A9 or SLCO1A2 or SLCO1B3
   Evidence: PMID 14579113 Closed in the default model.

150. Transport of Deoxycholate, Antiport with Bicarbonate (MAR10015)
   3alpha,12alpha-dihydroxy-5beta-cholanate [cytosol] + HCO3- [extracellular] <=> HCO3- [cytosol] + 3alpha,12alpha-dihydroxy-5beta-cholanate [extracellular]
   Evidence: PMID 9334206

151. MAR01901
   glutathionyl-leukotriene C4 [cytosol] + HCO3- [cytosol] + serotonin [extracellular] => glutathionyl-leukotriene C4 [extracellular] + HCO3- [extracellular] + serotonin [cytosol]
   Genes: SLC7A9 or SLCO1A2 or SLCO1B3
   Evidence: PMID 14579113 Closed in the default model.

152. Transport of Taurodeoxycholate, Antiport with Bicarbonate (MAR10021)
   HCO3- [extracellular] + taurodeoxycholate [cytosol] <=> HCO3- [cytosol] + taurodeoxycholate [extracellular]
   Evidence: PMID 9334206

153. MAR01903
   HCO3- [cytosol] + serotonin [extracellular] + S-glutathionyl-ethacrynic acid [cytosol] => HCO3- [extracellular] + serotonin [cytosol] + S-glutathionyl-ethacrynic acid [extracellular]
   Genes: SLC7A9 or SLCO1A2 or SLCO1B3
   Evidence: PMID 14579113 Closed in the default model.

154. Transport of 5Beta-Cholestane-3Alpha, 7Alpha, 12Alpha, 24S, 25-Pentol, Atiport with Bicarbonate (MAR10156)
   HCO3- [extracellular] + 5beta-cholestane-3alpha,7alpha,12alpha,24s,25-pentol [cytosol] => HCO3- [cytosol] + 5beta-cholestane-3alpha,7alpha,12alpha,24s,25-pentol [extracellular]
   Evidence: PMID 9334206 Closed in the default model.

155. MAR01904
   acetylcholine [extracellular] + glutathionyl-leukotriene C4 [cytosol] + HCO3- [cytosol] => acetylcholine [cytosol] + glutathionyl-leukotriene C4 [extracellular] + HCO3- [extracellular]
   Genes: SLC7A9 or SLCO1A2 or SLCO1B3
   Evidence: PMID 14579113 Closed in the default model.

156. MAR06245
   acetylcholine [cytosol] => acetylcholine [extracellular]
   Genes: SLC22A2 or SLC22A3 or SLC22A1
   Evidence: PMID 12883891 Closed in the default model.

157. MAR01905
   acetylcholine [extracellular] + HCO3- [cytosol] + S-glutathionyl-2-4-dinitrobenzene [cytosol] => acetylcholine [cytosol] + HCO3- [extracellular] + S-glutathionyl-2-4-dinitrobenzene [extracellular]
   Genes: SLC7A9 or SLCO1A2 or SLCO1B3
   Evidence: PMID 14579113 Closed in the default model.

158. MAR07681
   3 acetylcholine [cytosol] + 2 ATP [cytosol] + 2 H2O [cytosol] => 3 acetylcholine [extracellular] + 2 ADP [cytosol] + 2 H+ [cytosol] + 2 Pi [cytosol]
   Genes: SLC18A3 Closed in the default model.

159. MAR01906
   acetylcholine [extracellular] + HCO3- [cytosol] + S-glutathionyl-ethacrynic acid [cytosol] => acetylcholine [cytosol] + HCO3- [extracellular] + S-glutathionyl-ethacrynic acid [extracellular]
   Genes: SLC7A9 or SLCO1A2 or SLCO1B3
   Evidence: PMID 14579113 Closed in the default model.

160. MAR08363
   acetylcholine [cytosol] => acetylcholine [nucleus] Closed in the default model.